dTDP-L-rhamnose biosynthesis in an organism or community that the file does not name
Subsystem of Generated by homology with MetaCyc database (JunGeng/Microbiota-D3), a genome-scale metabolic model of an organism or community that the file does not name. It holds 4 reactions and 4 genes.

- alpha-D-glucopyranose 1-phosphate + H+ + dTTP -> dTDP-alpha-D-glucose + diphosphate in the system. glucose-1-phosphate thymidylyltransferase;dTDP-glucose pyrophosphorylase (EC 2.7.7.24), encoded by WP_004610834.1.
- dTDP-alpha-D-glucose -> dTDP-4-dehydro-6-deoxy-alpha-D-glucopyranose + H2O in the system. dTDP-glucose 4,6-dehydratase;dTDP-D-glucose 4,6-dehydratase;dTDP-glucose-4,6-dehydratase (EC 4.2.1.46), encoded by WP_004610832.1.
- dTDP-4-dehydro-6-deoxy-alpha-D-glucopyranose -> dTDP-4-dehydro-beta-L-rhamnose in the system. dTDP-4-dehydro-6-deoxy-alpha-D-glucose 3,5-epimerase;dTDP-4-dehydrorhamnose 3,5-epimerase;dTDP-4-keto-6-deoxyglucose 3,5-epimerase;dTDP-4-dehydro-6-deoxy-glucose-3,5-epimerase;dTDP-alpha-L-rhamnose synthase (EC 5.1.3.13), encoded by WP_004610833.1.
- dTDP-beta-L-rhamnose + NADP+ <-> dTDP-4-dehydro-beta-L-rhamnose + NADPH + H+ in the system. dTDP-4-dehydrorhamnose reductase;dTDP-alpha-L-rhamnose synthase (EC 1.1.1.133), encoded by WP_004610811.1.